Chloroalkane and chloroalkene degradation in Methanocaldococcus jannaschii (strain ATCC 43067 / DSM 2661 / JAL-1 / JCM 10045 / NBRC 100440)
Subsystem of Path2Models BMID000000140493, a genome-scale metabolic model of Methanocaldococcus jannaschii (strain ATCC 43067 / DSM 2661 / JAL-1 / JCM 10045 / NBRC 100440). It holds 1 reaction and 1 gene.
The model assigns no subsystems; reactions are grouped by the KEGG pathway of their KEGG reaction, so a group may be only a fragment of its pathway. Arrows are two-way because the pipeline did not curate directions.

1. reduced ferredoxin:acetylene oxidoreductase (ATP-hydrolysing), EC 1.18.6.1
   2 H(+) + reduced ferredoxin + H2O + ATP + acetylene <-> oxidized ferredoxin + ADP + phosphate + ethene  (intracellular)
   Genes: nifH [MJ_0879]
   KEGG R05496